Path2Models BMID000000140916: Valine, leucine and isoleucine degradation
Organism: Pyrococcus kodakaraensis (strain ATCC BAA-918 / JCM 12380 / KOD1)
9 reactions and 23 genes.
The model assigns no subsystems; reactions are grouped by the KEGG pathway of their KEGG reaction, so a group may be only a fragment of its pathway. Arrows are two-way because the pipeline did not curate directions.

reaction | equation | compartment | EC | gene rule | PMID
acetyl-CoA:acetoacetyl-CoA C-acetyltransferase (thioester-hydrolysing, carboxymethyl-forming) | H(+) + CoA + (3S)-3-hydroxy-3-methylglutaryl-CoA(5-) ⇌ acetoacetyl-CoA(4-) + H2O + acetyl-CoA(4-) | intracellular | 2.3.3.10, 4.1.3.5 | TK_RS00890 | -
Acetyl-CoA:acetyl-CoA C-acetyltransferase | CoA + acetoacetyl-CoA(4-) ⇌ 2 acetyl-CoA(4-) | intracellular | 2.3.1.16, 2.3.1.9 | TK_RS00885 | -
(R)-Methylmalonyl-CoA CoA-carbonylmutase | succinyl-CoA(5-) ⇌ (R)-methylmalonyl-CoA(5-) | intracellular | 5.4.99.2 | TK_RS01620 or TK_RS05665 | -
Methylmalonyl-CoA epimerase | (R)-methylmalonyl-CoA(5-) ⇌ (S)-methylmalonyl-CoA(5-) | intracellular | 5.1.99.1 | mce | -
4-methyl-2-oxopentanoate:ferredoxin oxidoreductase (decarboxylating; CoA-3-methylbutanoylating) | H(+) + CO(2) + 2 reduced ferredoxin + isovaleryl-CoA ⇌ CoA + 2 oxidized ferredoxin + 4-methyl-2-oxopentanoate | intracellular | 1.2.7.7 | TK_RS09920 or TK_RS09925 or porA or TK_RS09935 | -
L-Leucine:2-oxoglutarate aminotransferase | 4-methyl-2-oxopentanoate + L-glutamate ⇌ L-leucine zwitterion + 2-oxoglutarate | intracellular | 2.6.1.42, 2.6.1.6, 2.6.1.67 | - | -
3-methyl-2-oxobutanoate:ferredoxin oxidoreductase (decarboxylating;CoA-2-methylpropanoylating) | H(+) + CO(2) + reduced ferredoxin + isobutyryl-CoA ⇌ CoA + oxidized ferredoxin + 3-methyl-2-oxobutanoate | intracellular | 1.2.7.7 | TK_RS09920 or TK_RS09925 or porA or TK_RS09935 or MetaCyc_GH72_2021_MONOMER or MetaCyc_GH72_2022_MONOMER or MetaCyc_GH72_2023_MONOMER | -
(S)-3-methyl-2-oxopentanoate:ferredoxin oxidoreductase (decarboxylating; CoA-2-methylbutanoylating) | H(+) + CO(2) + 2 reduced ferredoxin + 2-methylbutanoyl-CoA ⇌ CoA + 2 oxidized ferredoxin + (S)-3-methyl-2-oxovalerate | intracellular | 1.2.7.7 | TK_RS09920 or TK_RS09925 or porA or TK_RS09935 | -
enzyme N6-(dihydrolipoyl)lysine:NAD+ oxidoreductase | H(+) + NADH(2-) + Enzyme N6-(lipoyl)lysine ⇌ dihydrolipoylprotein + NAD(+) | intracellular | 1.8.1.4 | TK_RS04040 or TK_RS04045 or TK_RS05525 or TK_RS05530 or TK_RS05535 or TK_RS05540 or TK_RS05555 or TK_RS05560 or TK_RS05565 or porD or porA or porB | -